Path2Models BMID000000142665: Cysteine and methionine metabolism
Organism: Escherichia coli (strain 'clone D i14')
35 reactions and 29 genes.
The model assigns no subsystems; reactions are grouped by the KEGG pathway of their KEGG reaction, so a group may be only a fragment of its pathway. Arrows are two-way because the pipeline did not curate directions.

- ATP + L-aspartate(1-) <-> 4-phosphonato-L-aspartic acid(2-) + ADP in the intracellular. ATP:L-aspartate 4-phosphotransferase (EC 2.7.2.4), encoded by i14_0001 or i14_4485 or i14_4579. KEGG R00480.
- H(+) + 4-phosphonato-L-aspartic acid(2-) + NADPH <-> L-aspartate 4-semialdehyde + NADP(+) + phosphate in the intracellular. L-Aspartate-4-semialdehyde:NADP+ oxidoreductase (phosphorylating) (EC 1.2.1.11), encoded by i14_3891. KEGG R02291.
- H(+) + NADH(2-) + L-aspartate 4-semialdehyde <-> L-homoserine zwitterion + NAD(+) in the intracellular. L-Homoserine:NAD+ oxidoreductase (EC 1.1.1.3), encoded by i14_0001 or i14_4485. KEGG R01773.
- H(+) + L-aspartate 4-semialdehyde + NADPH <-> L-homoserine zwitterion + NADP(+) in the intracellular. L-homoserine:NADP+ oxidoreductase (EC 1.1.1.3), encoded by i14_0001 or i14_4485. KEGG R01775.
- CoA + O-succinyl-L-homoserinate(1-) <-> L-homoserine zwitterion + succinyl-CoA(5-) in the intracellular. Succinyl-CoA:L-homoserine O-succinyltransferase (EC 2.3.1.46), encoded by i14_4560. KEGG R01777.
- H(+) + NADH(2-) + 3-mercaptopyruvate <-> NAD(+) + 3-Mercaptolactate in the intracellular. 3-Mercaptolactate:NAD+ oxidoreductase (EC 1.1.1.27), encoded by i14_4624. KEGG R03104.
- adenine + 5-S-methyl-5-thio-alpha-D-ribofuranose <-> 5'-S-methyl-5'-thioadenosine + H2O in the intracellular. Methylthioadenosine methylthioribohydrolase (EC 3.2.2.16, 3.2.2.9), encoded by i14_0180. KEGG R01401.
- H(+) + spermidine(3+) + 5'-S-methyl-5'-thioadenosine <-> putrescine + S-adenosylmethioninaminium in the intracellular. S-adenosylmethioninamine:putrescine 3-aminopropyltransferase (EC 2.5.1.16), encoded by i14_0137. KEGG R01920.
- H(+) + S-adenosyl-L-methionine <-> CO(2) + S-adenosylmethioninaminium in the intracellular. S-adenosyl-L-methionine carboxy-lyase [(5-deoxy-5-adenosyl)(3-aminopropyl)methylsulfonium-forming] (EC 4.1.1.50), encoded by i14_0136. KEGG R00178.
- H(+) + 5'-S-methyl-5'-thioadenosine + spermine(4+) <-> spermidine(3+) + S-adenosylmethioninaminium in the intracellular. S-adenosylmethioninamine:spermidine 3-aminopropyltransferase (EC 2.5.1.16, 2.5.1.22), encoded by i14_0137. KEGG R02869.
- H2O + L-cystathionine dizwitterion <-> homocysteine zwitterion + NH4(+) + pyruvate in the intracellular. L-cystathionine L-homocysteine-lyase (deaminating; pyruvate-forming) (EC 4.4.1.8), encoded by i14_1074 or i14_1834 or i14_3129 or i14_3434. KEGG R01286.
- L-methionine zwitterion + (6S)-5,6,7,8-tetrahydrofolate <-> homocysteine zwitterion + 5-methyltetrahydrofolate(2-) in the intracellular. 5-Methyltetrahydrofolate:L-homocysteine S-methyltransferase (EC 2.1.1.13, 2.1.1.14), encoded by i14_4565 or i14_4346. KEGG R00946.
- homocysteine zwitterion + 5-methyltetrahydropteroyltri-L-glutamate(4-) <-> tetrahydropteroyltri-L-glutamate(4-) + L-methionine zwitterion in the intracellular. 5-Methyltetrahydropteroyltri-L-glutamate:L-homocysteine S-methyltransferase (EC 2.1.1.14), encoded by i14_4346 or i14_4565. KEGG R04405.
- 4-methylthio-2-oxobutanoate + L-glutamate <-> 2-oxoglutarate + L-methionine zwitterion in the intracellular. R07396 (EC 2.6.1.2, 2.6.1.42, 2.6.1.5, 2.6.1.57, 2.6.1.6, 2.6.1.73), encoded by i14_4616. KEGG R07396.
- H2O + ATP + L-methionine zwitterion <-> diphosphate(3-) + S-adenosyl-L-methionine + phosphate in the intracellular. ATP:L-methionine S-adenosyltransferase (EC 2.5.1.6), encoded by i14_3246. KEGG R00177.
- H(+) + a DNA 5-methylcytosine + S-adenosyl-L-homocysteine <-> DNA-Cytosines + S-adenosyl-L-methionine in the intracellular. S-Adenosyl-L-methionine:DNA (cytosine-5-)-methyltransferase (EC 2.1.1.37), encoded by i14_2193. KEGG R04858.
- H(+) + S-adenosyl-L-homocysteine + L-methionine zwitterion <-> homocysteine zwitterion + S-adenosyl-L-methionine in the intracellular. S-Adenosyl-L-methionine:L-homocysteine S-methyltransferase (EC 2.1.1.-, 2.1.1.10), encoded by i14_4346 or i14_4565. KEGG R00650.
- homocysteine zwitterion + (S)-4,5-dihydroxypentane-2,3-dione <-> S-(5-deoxy-D-ribos-5-yl)-L-homocysteine zwitterion in the intracellular. S-(5-deoxy-D-ribos-5-yl)-L-homocysteine homocysteine-lyase [(4S)-4,5-dihydroxypentan-2,3-dione-forming] (EC 4.4.1.21), encoded by i14_2974. KEGG R01291.
- adenine + S-(5-deoxy-D-ribos-5-yl)-L-homocysteine zwitterion <-> S-adenosyl-L-homocysteine + H2O in the intracellular. S-Adenosyl-L-homocysteine homocysteinylribohydrolase (EC 3.2.2.9), encoded by i14_0180. KEGG R00194.
- O-succinyl-L-homoserinate(1-) + hydrogen sulfide <-> homocysteine zwitterion + succinate(2-) in the intracellular. O4-succinyl-L-homoserine:hydrogen sulfide S-(3-amino-3-carboxypropyl)transferase (EC 2.5.1.-, 2.5.1.48, 4.2.99.9), encoded by i14_4484. KEGG R01288.
- H(+) + thioredoxin + trioxidosulfanidosulfate(1-) + O-acetyl-L-homoserine zwitterion <-> homocysteine zwitterion + thioredoxin disulfide + acetate + HSO(3)(-) in the intracellular. O-acetyl-L-homoserine acetate-lyase (L-homocysteine forming) (EC 2.5.1.49), encoded by i14_4484. KEGG R02026.
- acetate + L-cysteine zwitterion <-> O-acetyl-L-serine zwitterion + hydrogen sulfide in the intracellular. O3-acetyl-L-serine:hydrogen-sulfide 2-amino-2-carboxyethyltransferase (EC 2.5.1.47, 2.5.1.49, 2.5.1.65, 4.2.99.8), encoded by i14_2746 or i14_2753. KEGG R00897.
- CoA + O-acetyl-L-serine zwitterion <-> acetyl-CoA(4-) + L-serine in the intracellular. acetyl-CoA:L-serine O-acetyltransferase (EC 2.3.1.30), encoded by i14_4093. KEGG R00586.
- 2-aminoacrylic acid + H2O <-> L-serine in the intracellular. L-Serine hydro-lyase (EC 4.3.1.17), encoded by i14_2039 or i14_3089 or i14_3558. KEGG R00590.
- H(+) + S-sulfo-L-cysteine + acetate <-> trioxidosulfanidosulfate(1-) + O-acetyl-L-serine zwitterion in the intracellular. O3-Acetyl-L-serine acetate-lyase (adding hydrogen sulfide) (EC 2.5.1.47, 2.5.1.48), encoded by i14_2753. KEGG R03132.
- pyruvate + trioxidosulfanidosulfate(1-) <-> 3-mercaptopyruvate + HSO(3)(-) in the intracellular. 3-Mercaptopyruvate:cyanide sulfurtransferase (EC 2.8.1.2), encoded by i14_1977 or i14_2839. KEGG R03105.
- H2O + D-cysteine zwitterion <-> H(+) + NH4(+) + pyruvate + hydrogen sulfide in the intracellular. D-cysteine sulfide-lyase (deaminating; pyruvate-forming) (EC 4.4.1.15), encoded by i14_2149. KEGG R01874.
- H2O + L-cysteine zwitterion <-> H(+) + NH4(+) + pyruvate + hydrogen sulfide in the intracellular. L-Cysteine hydrogen-sulfide-lyase (deaminating; pyruvate-forming) (EC 4.1.99.1, 4.4.1.1, 4.4.1.8), encoded by i14_1074 or i14_1834 or i14_3129 or i14_3434. KEGG R00782.
- O-acetyl-L-homoserine zwitterion + hydrogen sulfide <-> homocysteine zwitterion + acetate in the intracellular. O-acetyl-L-homoserine:hydrogen sulfide S-(3-amino-3-carboxypropyl)transferase (EC 2.5.1.49, 4.2.99.10, 4.2.99.8), encoded by i14_4484. KEGG R01287.
- H(+) + acetate + L-cystathionine dizwitterion <-> L-cysteine zwitterion + O-acetyl-L-homoserine zwitterion in the intracellular. O-Acetyl-L-homoserine succinate-lyase (adding cysteine) (EC 2.5.1.48, 2.5.1.49, 4.2.99.9), encoded by i14_4484. KEGG R03217.
- H(+) + succinate(2-) + L-cystathionine dizwitterion <-> L-cysteine zwitterion + O-succinyl-L-homoserinate(1-) in the intracellular. O-Succinyl-L-homoserine succinate-lyase (adding cysteine) (EC 2.5.1.48, 4.2.99.9), encoded by i14_4484. KEGG R03260.
- H(+) + H2O + O-succinyl-L-homoserinate(1-) <-> 2 H(+) + NH4(+) + 2-oxobutanoate + succinate(2-) in the intracellular. O-Succinyl-L-homoserine succinate-lyase (deaminating; 2-oxobutanoate-forming) (EC 2.5.1.48, 4.2.99.9), encoded by i14_4484. KEGG R00999.
- H2O + L-cystine zwitterion <-> NH4(+) + pyruvate + 3-disulfanyl-L-alanine zwitterion in the intracellular. L-Cystine L-Cysteine-lyase (deaminating) (EC 4.4.1.1, 4.4.1.8), encoded by i14_1074 or i14_1834 or i14_3129 or i14_3434. KEGG R02408.
- H2O + dioxygen + L-methionine zwitterion <-> NH4(+) + hydrogen peroxide + 4-methylthio-2-oxobutanoate in the intracellular. L-Methionine:oxygen oxidoreductase (deaminating) (EC 1.4.3.2), encoded by i14_4616. KEGG R00648.
- homocysteine zwitterion + betaine <-> N,N-dimethylglycine zwitterion + L-methionine zwitterion in the intracellular. Trimethylaminoacetate:L-homosysteine S-methyltransferase (EC 2.1.1.5), encoded by i14_4346 or i14_4565. KEGG R02821.

Genes: i14_0001, i14_4485, i14_4579, i14_3891, i14_4616, i14_0180, i14_0137, i14_0136, i14_4565, i14_4346, i14_1074, i14_1834, i14_3129, i14_3434, i14_3246, i14_2193, i14_2974, i14_4484, i14_2746, i14_2753, i14_4093, i14_2039, i14_3089, i14_3558, i14_2149, i14_1977, i14_2839, i14_4624, i14_4560